glutaminyl-tRNAgln biosynthesis via transamidation in an organism or community that the file does not name
Subsystem of filtered-Reactions.tbl (DriesClose/Validation-PaRMMoSaHN), a genome-scale metabolic model of an organism or community that the file does not name. It holds 3 reactions and 3 genes.

reaction | equation | compartment | EC | gene rule | PMID
L-Glutamine amidohydrolase | H2O + L-Glutamine => NH3 + L-Glutamate | cytosol | 3.5.1.38, 3.5.1.2 | BCPNCO_03215 and BCPNCO_04960 | -
L-Glutamate:tRNA(Glu) ligase (AMP-forming) | ATP + L-Glutamate + tRNA-Glu => PPi + H+ + AMP + L-Glutamyl-tRNA-Glu | cytosol | 6.1.1.17 | BCPNCO_05235 | -
D-Glutamine amidohydrolase | H2O + D-Glutamine => NH3 + D-Glutamate | cytosol | 3.5.1.38, 3.5.1.2 | BCPNCO_03215 and BCPNCO_04960 | -

Genes: BCPNCO_03215, BCPNCO_04960, BCPNCO_05235